# Fatty acid metabolism - Haemophilus haemolyticus
KEGG pathway hhz01212
Organism: Haemophilus haemolyticus (Prokaryotes > Bacteria > other Gammaproteobacteria > Haemophilus)
The steps and any description are KEGG's general ones. This genome's genes are matched to them by orthology.
Class: Pathway map

Fatty acid biosynthesis, elongation (module M00083, complete in this genome):
1. Acetyl-[acyl-carrier protein] + Malonyl-[acyl-carrier protein] => Acetoacetyl-[acp]. Acetyl-[acyl-carrier protein] + Malonyl-[acyl-carrier protein] <=> Acetoacetyl-[acp] + CO2 + Acyl-carrier protein (R04355, EC 2.3.1.41). Catalysed by 3-oxoacyl-[acyl-carrier-protein] synthase I: fabB (NCTC10839_01326).
2. Acetoacetyl-[acp] => (3R)-3-Hydroxybutanoyl-[acyl-carrier protein]. (3R)-3-Hydroxybutanoyl-[acyl-carrier protein] + NADP+ <=> Acetoacetyl-[acp] + NADPH + H+ (R04533, EC 1.1.1.100). Catalysed by 3-oxoacyl-[acyl-carrier protein] reductase: fabG (NCTC10839_01835).
3. (3R)-3-Hydroxybutanoyl-[acyl-carrier protein] => But-2-enoyl-[acyl-carrier protein]. (3R)-3-Hydroxybutanoyl-[acyl-carrier protein] <=> But-2-enoyl-[acyl-carrier protein] + H2O (R04428, EC 4.2.1.59). Catalysed by 3-hydroxyacyl-[acyl-carrier protein] dehydratase / trans-2-decenoyl-[acyl-carrier protein] isomerase: fabA (NCTC10839_01367); 3-hydroxyacyl-[acyl-carrier-protein] dehydratase: fabZ (NCTC10839_00204).
4. But-2-enoyl-[acyl-carrier protein] => Butyryl-[acp]. Butyryl-[acp] + NAD+ <=> But-2-enoyl-[acyl-carrier protein] + NADH + H+ (R04429, EC 1.3.1.9). Catalysed by enoyl-[acyl-carrier protein] reductase I: fabI (NCTC10839_01168). Alternatively: Butyryl-[acp] + NADP+ <=> But-2-enoyl-[acyl-carrier protein] + NADPH + H+ (R04430, EC 1.3.1.10). Catalysed by enoyl-[acyl-carrier protein] reductase I: fabI.
5. Butyryl-[acp] + Malonyl-[acyl-carrier protein] => 3-Oxohexanoyl-[acp]. Butyryl-[acp] + Malonyl-[acyl-carrier protein] <=> 3-Oxohexanoyl-[acp] + CO2 + Acyl-carrier protein (R04952, EC 2.3.1.41). Catalysed by 3-oxoacyl-[acyl-carrier-protein] synthase I: fabB.
6. 3-Oxohexanoyl-[acp] => (3R)-3-Hydroxyhexanoyl-[acyl-carrier protein]. (3R)-3-Hydroxyhexanoyl-[acyl-carrier protein] + NADP+ <=> 3-Oxohexanoyl-[acp] + NADPH + H+ (R04953, EC 1.1.1.100). Catalysed by 3-oxoacyl-[acyl-carrier protein] reductase: fabG.
7. (3R)-3-Hydroxyhexanoyl-[acyl-carrier protein] => trans-Hex-2-enoyl-[acp]. (3R)-3-Hydroxyhexanoyl-[acyl-carrier protein] <=> trans-Hex-2-enoyl-[acp] + H2O (R04954, EC 4.2.1.59). Catalysed by 3-hydroxyacyl-[acyl-carrier protein] dehydratase / trans-2-decenoyl-[acyl-carrier protein] isomerase: fabA; 3-hydroxyacyl-[acyl-carrier-protein] dehydratase: fabZ.
8. trans-Hex-2-enoyl-[acp] => Hexanoyl-[acp]. Hexanoyl-[acp] + NAD+ <=> trans-Hex-2-enoyl-[acp] + NADH + H+ (R04955, EC 1.3.1.9). Catalysed by enoyl-[acyl-carrier protein] reductase I: fabI. Alternatively: Hexanoyl-[acp] + NADP+ <=> trans-Hex-2-enoyl-[acp] + NADPH + H+ (R04956, EC 1.3.1.10). Catalysed by enoyl-[acyl-carrier protein] reductase I: fabI.
9. Hexanoyl-[acp] + Malonyl-[acyl-carrier protein] => 3-Oxooctanoyl-[acp]. Hexanoyl-[acp] + Malonyl-[acyl-carrier protein] <=> 3-Oxooctanoyl-[acp] + CO2 + Acyl-carrier protein (R04957, EC 2.3.1.41). Catalysed by 3-oxoacyl-[acyl-carrier-protein] synthase I: fabB.
10. 3-Oxooctanoyl-[acp] => (3R)-3-Hydroxyoctanoyl-[acyl-carrier protein]. (3R)-3-Hydroxyoctanoyl-[acyl-carrier protein] + NADP+ <=> 3-Oxooctanoyl-[acp] + NADPH + H+ (R04536, EC 1.1.1.100). Catalysed by 3-oxoacyl-[acyl-carrier protein] reductase: fabG.
11. (3R)-3-Hydroxyoctanoyl-[acyl-carrier protein] => trans-Oct-2-enoyl-[acp]. (3R)-3-Hydroxyoctanoyl-[acyl-carrier protein] <=> trans-Oct-2-enoyl-[acp] + H2O (R04537, EC 4.2.1.59). Catalysed by 3-hydroxyacyl-[acyl-carrier protein] dehydratase / trans-2-decenoyl-[acyl-carrier protein] isomerase: fabA; 3-hydroxyacyl-[acyl-carrier-protein] dehydratase: fabZ.
12. trans-Oct-2-enoyl-[acp] => Octanoyl-[acp]. Octanoyl-[acp] + NAD+ <=> trans-Oct-2-enoyl-[acp] + NADH + H+ (R04958, EC 1.3.1.9). Catalysed by enoyl-[acyl-carrier protein] reductase I: fabI. Alternatively: Octanoyl-[acp] + NADP+ <=> trans-Oct-2-enoyl-[acp] + NADPH + H+ (R04959, EC 1.3.1.10). Catalysed by enoyl-[acyl-carrier protein] reductase I: fabI.
13. Octanoyl-[acp] + Malonyl-[acyl-carrier protein] => 3-Oxodecanoyl-[acp]. Octanoyl-[acp] + Malonyl-[acyl-carrier protein] <=> 3-Oxodecanoyl-[acp] + CO2 + Acyl-carrier protein (R04960, EC 2.3.1.41). Catalysed by 3-oxoacyl-[acyl-carrier-protein] synthase I: fabB.
14. 3-Oxodecanoyl-[acp] => (3R)-3-Hydroxydecanoyl-[acyl-carrier protein]. (3R)-3-Hydroxydecanoyl-[acyl-carrier protein] + NADP+ <=> 3-Oxodecanoyl-[acp] + NADPH (R04534, EC 1.1.1.100). Catalysed by 3-oxoacyl-[acyl-carrier protein] reductase: fabG.
15. (3R)-3-Hydroxydecanoyl-[acyl-carrier protein] => trans-Dec-2-enoyl-[acp]. (3R)-3-Hydroxydecanoyl-[acyl-carrier protein] <=> trans-Dec-2-enoyl-[acp] + H2O (R04535, EC 4.2.1.59). Catalysed by 3-hydroxyacyl-[acyl-carrier protein] dehydratase / trans-2-decenoyl-[acyl-carrier protein] isomerase: fabA; 3-hydroxyacyl-[acyl-carrier-protein] dehydratase: fabZ.
16. trans-Dec-2-enoyl-[acp] => Decanoyl-[acp]. Decanoyl-[acp] + NAD+ <=> trans-Dec-2-enoyl-[acp] + NADH + H+ (R04961, EC 1.3.1.9). Catalysed by enoyl-[acyl-carrier protein] reductase I: fabI. Alternatively: Decanoyl-[acp] + NADP+ <=> trans-Dec-2-enoyl-[acp] + NADPH + H+ (R04962, EC 1.3.1.10). Catalysed by enoyl-[acyl-carrier protein] reductase I: fabI.
17. Decanoyl-[acp] + Malonyl-[acyl-carrier protein] => 3-Oxododecanoyl-[acp]. Decanoyl-[acp] + Malonyl-[acyl-carrier protein] <=> 3-Oxododecanoyl-[acp] + CO2 + Acyl-carrier protein (R04963, EC 2.3.1.41). Catalysed by 3-oxoacyl-[acyl-carrier-protein] synthase I: fabB.
18. 3-Oxododecanoyl-[acp] => (3R)-3-Hydroxydodecanoyl-[acyl-carrier protein]. (3R)-3-Hydroxydodecanoyl-[acyl-carrier protein] + NADP+ <=> 3-Oxododecanoyl-[acp] + NADPH + H+ (R04964, EC 1.1.1.100). Catalysed by 3-oxoacyl-[acyl-carrier protein] reductase: fabG.
19. (3R)-3-Hydroxydodecanoyl-[acyl-carrier protein] => trans-Dodec-2-enoyl-[acp]. (3R)-3-Hydroxydodecanoyl-[acyl-carrier protein] <=> trans-Dodec-2-enoyl-[acp] + H2O (R04965, EC 4.2.1.59). Catalysed by 3-hydroxyacyl-[acyl-carrier protein] dehydratase / trans-2-decenoyl-[acyl-carrier protein] isomerase: fabA; 3-hydroxyacyl-[acyl-carrier-protein] dehydratase: fabZ.
20. trans-Dodec-2-enoyl-[acp] => Dodecanoyl-[acyl-carrier protein]. Dodecanoyl-[acyl-carrier protein] + NAD+ <=> trans-Dodec-2-enoyl-[acp] + NADH + H+ (R04724, EC 1.3.1.9). Catalysed by enoyl-[acyl-carrier protein] reductase I: fabI. Alternatively: Dodecanoyl-[acyl-carrier protein] + NADP+ <=> trans-Dodec-2-enoyl-[acp] + NADPH + H+ (R04725, EC 1.3.1.10). Catalysed by enoyl-[acyl-carrier protein] reductase I: fabI.
21. Dodecanoyl-[acyl-carrier protein] + Malonyl-[acyl-carrier protein] => 3-Oxotetradecanoyl-[acp]. Dodecanoyl-[acyl-carrier protein] + Malonyl-[acyl-carrier protein] <=> 3-Oxotetradecanoyl-[acp] + CO2 + Acyl-carrier protein (R04726, EC 2.3.1.41). Catalysed by 3-oxoacyl-[acyl-carrier-protein] synthase I: fabB.
22. 3-Oxotetradecanoyl-[acp] => (3R)-3-Hydroxytetradecanoyl-[acyl-carrier protein]. (3R)-3-Hydroxytetradecanoyl-[acyl-carrier protein] + NADP+ <=> 3-Oxotetradecanoyl-[acp] + NADPH + H+ (R04566, EC 1.1.1.100). Catalysed by 3-oxoacyl-[acyl-carrier protein] reductase: fabG.
23. (3R)-3-Hydroxytetradecanoyl-[acyl-carrier protein] => trans-Tetradec-2-enoyl-[acp]. (3R)-3-Hydroxytetradecanoyl-[acyl-carrier protein] <=> trans-Tetradec-2-enoyl-[acp] + H2O (R04568, EC 4.2.1.59). Catalysed by 3-hydroxyacyl-[acyl-carrier protein] dehydratase / trans-2-decenoyl-[acyl-carrier protein] isomerase: fabA; 3-hydroxyacyl-[acyl-carrier-protein] dehydratase: fabZ.
24. trans-Tetradec-2-enoyl-[acp] => Tetradecanoyl-[acp]. Tetradecanoyl-[acp] + NAD+ <=> trans-Tetradec-2-enoyl-[acp] + NADH + H+ (R04966, EC 1.3.1.9). Catalysed by enoyl-[acyl-carrier protein] reductase I: fabI. Alternatively: Tetradecanoyl-[acp] + NADP+ <=> trans-Tetradec-2-enoyl-[acp] + NADPH + H+ (R04967, EC 1.3.1.10). Catalysed by enoyl-[acyl-carrier protein] reductase I: fabI.
25. Tetradecanoyl-[acp] + Malonyl-[acyl-carrier protein] => 3-Oxohexadecanoyl-[acp]. Tetradecanoyl-[acp] + Malonyl-[acyl-carrier protein] <=> 3-Oxohexadecanoyl-[acp] + CO2 + Acyl-carrier protein (R04968, EC 2.3.1.41). Catalysed by 3-oxoacyl-[acyl-carrier-protein] synthase I: fabB.
26. 3-Oxohexadecanoyl-[acp] => (3R)-3-Hydroxypalmitoyl-[acyl-carrier protein]. (3R)-3-Hydroxypalmitoyl-[acyl-carrier protein] + NADP+ <=> 3-Oxohexadecanoyl-[acp] + NADPH + H+ (R04543, EC 1.1.1.100). Catalysed by 3-oxoacyl-[acyl-carrier protein] reductase: fabG.
27. (3R)-3-Hydroxypalmitoyl-[acyl-carrier protein] => trans-Hexadec-2-enoyl-[acp]. (3R)-3-Hydroxypalmitoyl-[acyl-carrier protein] <=> trans-Hexadec-2-enoyl-[acp] + H2O (R04544, EC 4.2.1.59). Catalysed by 3-hydroxyacyl-[acyl-carrier protein] dehydratase / trans-2-decenoyl-[acyl-carrier protein] isomerase: fabA; 3-hydroxyacyl-[acyl-carrier-protein] dehydratase: fabZ.
28. trans-Hexadec-2-enoyl-[acp] => Hexadecanoyl-[acp]. Hexadecanoyl-[acp] + NAD+ <=> trans-Hexadec-2-enoyl-[acp] + NADH + H+ (R04969, EC 1.3.1.9). Catalysed by enoyl-[acyl-carrier protein] reductase I: fabI. Alternatively: Hexadecanoyl-[acp] + NADP+ <=> trans-Hexadec-2-enoyl-[acp] + NADPH + H+ (R04970, EC 1.3.1.10). Catalysed by enoyl-[acyl-carrier protein] reductase I: fabI.

Fatty acid biosynthesis, initiation (module M00082, complete in this genome):
1. Acetyl-CoA => Malonyl-CoA. ATP + Acetyl-CoA + HCO3- <=> ADP + Orthophosphate + Malonyl-CoA (R00742, EC 6.4.1.2). Catalysed by acetyl-CoA carboxylase, biotin carboxylase subunit: accC (NCTC10839_00716); acetyl-CoA carboxylase carboxyl transferase subunit alpha: accA (NCTC10839_00064); acetyl-CoA carboxylase carboxyl transferase subunit beta: accD (NCTC10839_01675); acetyl-CoA carboxylase biotin carboxyl carrier protein: accB (NCTC10839_00717).
2. Malonyl-CoA => Malonyl-[acyl-carrier protein]. Malonyl-CoA + Acyl-carrier protein <=> CoA + Malonyl-[acyl-carrier protein] (R01626, EC 2.3.1.39). Catalysed by [acyl-carrier-protein] S-malonyltransferase: fabD (NCTC10839_01836).
3. From the substrate of step 1: Acetyl-CoA => Acetyl-[acyl-carrier protein]. Reaction R01624. No gene is listed for this step.
4. Acetyl-[acyl-carrier protein] + Malonyl-[acyl-carrier protein] => Acetoacetyl-[acp]. Reaction R04355 (fabB), as in step 1 of module M00083.
Alternative to steps 3-4: Acetyl-CoA + Malonyl-[acyl-carrier protein] => Acetoacetyl-[acp]. Acetyl-CoA + Malonyl-[acyl-carrier protein] <=> Acetoacetyl-[acp] + CoA + CO2 (R10707, EC 2.3.1.180). Catalysed by 3-oxoacyl-[acyl-carrier-protein] synthase III: fabH (NCTC10839_01837).

Further reactions:
Hexadecanoic acid => Palmitoyl-CoA. ATP + Hexadecanoic acid + CoA <=> AMP + Palmitoyl-CoA + Diphosphate (R01280, EC 6.2.1.3). Catalysed by long-chain-fatty-acid---CoA ligase: fadD (NCTC10839_00088), NCTC10839_01152.
Hexadecanoyl-[acp] => 3-Oxostearoyl-[acp]. Hexadecanoyl-[acp] + Malonyl-[acyl-carrier protein] <=> 3-Oxostearoyl-[acp] + Acyl-carrier protein + CO2 (R07762, EC 2.3.1.41). Catalysed by 3-oxoacyl-[acyl-carrier-protein] synthase I: fabB.
3-Oxostearoyl-[acp] => (3R)-3-Hydroxyoctadecanoyl-[acyl-carrier protein]. 3-Oxostearoyl-[acp] + NADPH + H+ <=> (3R)-3-Hydroxyoctadecanoyl-[acyl-carrier protein] + NADP+ (R07763, EC 1.1.1.100). Catalysed by 3-oxoacyl-[acyl-carrier protein] reductase: fabG.
(3R)-3-Hydroxyoctadecanoyl-[acyl-carrier protein] => (2E)-Octadecenoyl-[acp]. (3R)-3-Hydroxyoctadecanoyl-[acyl-carrier protein] <=> (2E)-Octadecenoyl-[acp] + H2O (R07764, EC 2.3.1.-, 4.2.1.-). Catalysed by 3-hydroxyacyl-[acyl-carrier-protein] dehydratase: fabZ.
(2E)-Octadecenoyl-[acp] => Octadecanoyl-[acyl-carrier protein]. (2E)-Octadecenoyl-[acp] + NADH + H+ <=> Octadecanoyl-[acyl-carrier protein] + NAD+ (R07765, EC 1.3.1.9). Catalysed by enoyl-[acyl-carrier protein] reductase I: fabI.

Modules complete in this genome:
beta-Oxidation, acyl-CoA synthesis (M00086)
Fatty acid biosynthesis, initiation (M00082)
Fatty acid biosynthesis, elongation (M00083)
